A KEGG organism pathway
Organism: Pectobacterium parmentieri WPP163 (Prokaryotes > Bacteria > Enterobacteria > Pectobacterium)
The steps and any description are KEGG's general ones. This genome's genes are matched to them by orthology.

Reactions
Benzoyl phosphate => Benzoate. Benzoyl phosphate + H2O <=> Benzoate + Orthophosphate (R01421, EC 3.6.1.7). Catalysed by acylphosphatase: Pecwa_2848.
Phenol => 4-Hydroxybenzoate. 4-Hydroxybenzoate <=> Phenol + CO2 (R01238, EC 4.1.1.61). Catalysed by flavin prenyltransferase: Pecwa_1472.

Other genes on the map
Pecwa_3169: 3-oxoacid CoA-transferase,
Pecwa_3170: 3-oxoacid CoA-transferase,

This pathway is Aminobenzoate degradation - Pectobacterium parmentieri WPP163.
KEGG pathway pwa00627
Class: Metabolism > Xenobiotics biodegradation and metabolism
